One subsystem of AGORA2 Salmonella enterica subsp enterica serovar Enteritidis str 622731 39, a genome-scale metabolic model of Salmonella enterica subsp enterica serovar Enteritidis str 622731 39, version 2.01: 23 reactions and 17 genes.

1. Carbamoyl-Phosphate Synthase (Glutamine-Hydrolysing), EC 6.3.5.5
   2 ATP + L-glutamine + H2O + Bicarbonate → 2 ADP + Carbamoyl phosphate + L-glutamate + 2 H+ + phosphate  (cytosol)
   Genes: 887064.3.180_4.peg or 887064.3.181_1.peg

2. aspartate carbamoyltransferase, EC 2.1.3.2
   L-aspartate + Carbamoyl phosphate → N-Carbamoyl-L-aspartate + H+ + phosphate  (cytosol)
   Genes: 887064.3.3842_5.peg

3. Dihydroorotase, EC 3.5.2.3
   (S)-dihydroorotate + H2O ⇌ N-Carbamoyl-L-aspartate + H+  (cytosol)
   Genes: 887064.3.2056_6.peg

4. CTP Synthase (Glutamine), EC 6.3.4.2
   ATP + L-glutamine + H2O + UTP → ADP + CTP + L-glutamate + 2 H+ + phosphate  (cytosol)
   Genes: 887064.3.4339_19.peg

5. dihydoorotic acid dehydrogenase (quinone8), EC 1.3.5.2
   (S)-dihydroorotate + Ubiquinone-8 → Orotate + Ubiquinol-8  (cytosol)
   Genes: 887064.3.2159_12.peg

6. Orotidine-5-phosphate pyrophosphate phosphoribosyltransferase, EC 2.4.2.10
   Orotate + 5-Phospho-alpha-D-ribose 1-diphosphate → Orotidine 5-phosphate + Diphosphate  (cytosol)
   Genes: 887064.3.3931_13.peg

7. Orotidine-5-Phosphate Decarboxylase, EC 4.1.1.23
   H+ + Orotidine 5-phosphate → CO2 + UMP  (cytosol)
   Genes: 887064.3.2588_14.peg

8. dihydroorotic acid (menaquinone-8), EC 1.3.5.2
   (S)-dihydroorotate + Menaquinone 8 → Menaquinol 8 + Orotate  (cytosol)
   Genes: 887064.3.2159_12.peg

9. Uridine Kinase (ATP:Uridine), EC 2.7.1.213, 2.7.1.48
   ATP + Uridine → ADP + H+ + UMP  (cytosol)
   Genes: SEEE3139_RS39275

10. cytidine kinase (dCTP:Cytidine), EC 2.7.1.48
   Cytidine + dCTP → CMP + dCDP + H+  (cytosol)
   Genes: SEEE3139_RS39275

11. cytidine kinase (dUTP:Cytidine), EC 2.7.1.48
   Cytidine + dUTP → CMP + dUDP + H+  (cytosol)
   Genes: SEEE3139_RS39275

12. cytidine kinase (dATP:Cytidine), EC 2.7.1.48
   Cytidine + dATP → CMP + dADP + H+  (cytosol)
   Genes: SEEE3139_RS39275

13. cytidine kinase (dGTP:Cytidine), EC 2.7.1.48
   Cytidine + dGTP → CMP + dGDP + H+  (cytosol)
   Genes: SEEE3139_RS39275

14. cytidine kinase (dTTP:Cytidine), EC 2.7.1.48
   Cytidine + dTTP → CMP + dTDP + H+  (cytosol)
   Genes: SEEE3139_RS39275

15. uridine kinase (GTP:Uridine), EC 2.7.1.48
   GTP + Uridine → GDP + H+ + UMP  (cytosol)
   Genes: SEEE3139_RS39275

16. uridine kinase (ITP:Uridine), EC 2.7.1.48
   ITP(3-) + Uridine → H+ + IDP(3-) + UMP  (cytosol)
   Genes: SEEE3139_RS39275

17. uridine kinase (UTP:Uridine), EC 2.7.1.48
   Uridine + UTP → H+ + UDP + UMP  (cytosol)
   Genes: SEEE3139_RS39275

18. uridine kinase (dCTP:Uridine), EC 2.7.1.48
   dCTP + Uridine → dCDP + H+ + UMP  (cytosol)
   Genes: SEEE3139_RS39275

19. uridine kinase (dUTP:Uridine), EC 2.7.1.48
   dUTP + Uridine → dUDP + H+ + UMP  (cytosol)
   Genes: SEEE3139_RS39275

20. uridine kinase (dATP:Uridine), EC 2.7.1.48
   dATP + Uridine → dADP + H+ + UMP  (cytosol)
   Genes: SEEE3139_RS39275

21. uridine kinase (dGTP:Uridine), EC 2.7.1.48
   dGTP + Uridine → dGDP + H+ + UMP  (cytosol)
   Genes: SEEE3139_RS39275

22. uridine kinase (dTTP:Uridine), EC 2.7.1.48
   dTTP + Uridine → dTDP + H+ + UMP  (cytosol)
   Genes: SEEE3139_RS39275

23. yUMP synthetase, EC 4.2.1.70
   alpha-D-Ribose 5-phosphate + uracil ⇌ H2O + Pseudouridine 5-phosphate  (cytosol)
   Genes: (SEEE3139_RS46055 and SEEE3139_RS29350) or (SEEE3139_RS33425 and SEEE3139_RS33680 and SEEE3139_RS43645 and SEEE3139_RS36180 and SEEE3139_RS38790 and SEEE3139_RS25235)

Genes: 887064.3.3842_5.peg, 887064.3.180_4.peg, 887064.3.181_1.peg, 887064.3.4339_19.peg, 887064.3.2159_12.peg, 887064.3.2056_6.peg, 887064.3.2588_14.peg, 887064.3.3931_13.peg, SEEE3139_RS39275, SEEE3139_RS46055, SEEE3139_RS29350, SEEE3139_RS33425, SEEE3139_RS33680, SEEE3139_RS43645, SEEE3139_RS36180, SEEE3139_RS38790, SEEE3139_RS25235

Subsystem: Pyrimidine synthesis